Nitrogen cycle - Haloterrigena salifodinae
KEGG pathway hsal01310
Organism: Haloterrigena salifodinae (Prokaryotes > Archaea > Methanobacteriota > Haloterrigena)
Projected from a reference pathway through KEGG orthologs, so not all of it need apply to this organism.
Class: Pathway map

[Assimilatory nitrate reduction, nitrate => ammonia (module M00531, complete in this genome)]
1) Nitrate => Nitrite. Nitrite + Acceptor + H2O <=> Nitrate + Reduced acceptor (R00798, EC 1.7.99.-). Catalysed by nitrate reductase / nitrite oxidoreductase, alpha subunit: JMJ58_00330; nitrate reductase / nitrite oxidoreductase, beta subunit: JMJ58_00325.
2) Nitrite => Ammonia. Ammonia + 2 H2O + 6 Oxidized ferredoxin <=> Nitrite + 6 Reduced ferredoxin + 6 H+ (R00790, EC 1.7.7.1). Catalysed by ferredoxin-nitrite reductase: JMJ58_08010, JMJ58_08415, JMJ58_14155.

[Further reactions]
* Nitrite => Nitric oxide. Nitric oxide + H2O + Ferricytochrome c <=> Nitrite + Ferrocytochrome c + H+ (R00783, EC 1.7.2.1). Catalysed by nitrite reductase (NO-forming): nirK (JMJ58_12965), nirK (JMJ58_19740).
* Nitrite => Nitric oxide. Nitric oxide + H2O + Oxidized azurin <=> Nitrite + Reduced azurin + H+ (R00785, EC 1.7.2.1). Catalysed by nitrite reductase (NO-forming): nirK.
* Nitric oxide => Nitrous oxide. 2 Nitric oxide + 2 Ferrocytochrome c + 2 H+ <=> Nitrous oxide + 2 Ferricytochrome c + H2O (R00294, EC 1.7.2.5). Catalysed by nitric oxide reductase subunit B: JMJ58_08350.
* Nitrate => Nitrite. Nitrate + Hydroquinone <=> Nitrite + Quinone + H2O (R09497, EC 1.7.5.1). Catalysed by nitrate reductase / nitrite oxidoreductase, alpha subunit: JMJ58_00330; nitrate reductase / nitrite oxidoreductase, beta subunit: JMJ58_00325.

[Modules complete in this genome]
* Assimilatory nitrate reduction, nitrate => ammonia (M00531)
